CoA synthesis in Propionibacterium sp 5 U 42AFAA
Subsystem of AGORA2 Propionibacterium sp 5 U 42AFAA, a genome-scale metabolic model of Propionibacterium sp 5 U 42AFAA, version 2.01. It holds 8 reactions and 6 genes.
Reactions are grouped by the subsystem they have in other AGORA2 strains.

- apoprotein + CoA => acyl carrier protein + H+ + adenosine 3,5-bismonophosphate(4-) in the cytoplasm. acyl-carrier protein synthase (EC 2.7.8.7), encoded by HMPREF1003_RS01570.
- 2-Dehydropantoate + H+ + NADPH <=> NADP+ + (R)-Pantoate in the cytoplasm. 2 dehydropantoate 2 reductase (EC 1.1.1.169), encoded by HMPREF1003_RS02385.
- ATP + (R)-Pantothenate => D-4-Phosphopantothenate + ADP + H+ in the cytoplasm. Pantothenate Kinase (EC 2.7.1.33), encoded by HMPREF1003_RS01550.
- D-4-Phosphopantothenate + ATP + L-cysteine => N-((R)-4-Phosphopantothenoyl)-L-cysteine + AMP + H+ + Diphosphate in the cytoplasm. Phosphopantothenate-Cysteine Ligase (EC 6.3.2.-, 6.3.2.5), encoded by HMPREF1003_RS03190.
- N-((R)-4-Phosphopantothenoyl)-L-cysteine + H+ => CO2 + Pantetheine 4-phosphate in the cytoplasm. Phosphopantothenoylcysteine Decarboxylase (EC 4.1.1.36), encoded by HMPREF1003_RS03190 and HMPREF1003_RS03190.
- ATP + H+ + Pantetheine 4-phosphate => Dephospho-CoA + Diphosphate in the cytoplasm. Phosphopantetheine Adenylyltransferase (Ec 2.7.7.3), encoded by HMPREF1003_RS00330.
- ATP + Dephospho-CoA => ADP + CoA + H+ in the cytoplasm. Dephospho Coenzyme A Kinase (EC 2.7.1.24), encoded by HMPREF1003_RS05005.
- D-4-Phosphopantothenate + CTP + L-cysteine => N-((R)-4-Phosphopantothenoyl)-L-cysteine + CMP + H+ + Diphosphate in the cytoplasm. (R)-4-Phosphopantothenate:L-Cysteine Ligase Ec:6.3.2.5, encoded by HMPREF1003_RS03190.

Genes: HMPREF1003_RS01570, HMPREF1003_RS05005, HMPREF1003_RS02385, HMPREF1003_RS01550, HMPREF1003_RS03190, HMPREF1003_RS00330